Pathway: Metabolic pathways - Coprothermobacter proteolyticus (part 1 of 4)
KEGG pathway cpo01100
Organism: Coprothermobacter proteolyticus (Prokaryotes > Bacteria > Coprothermobacterota > Coprothermobacter)
The steps and any description are KEGG's general ones. This genome's genes are matched to them by orthology.
Class: Pathway map

## Fatty acid biosynthesis, elongation (module M00083, complete in this genome)
Step 1: Acetyl-[acyl-carrier protein] + Malonyl-[acyl-carrier protein] <=> Acetoacetyl-[acp]. Acetyl-[acyl-carrier protein] + Malonyl-[acyl-carrier protein] <=> Acetoacetyl-[acp] + CO2 + Acyl-carrier protein (R04355, EC 2.3.1.179). Catalysed by 3-oxoacyl-[acyl-carrier-protein] synthase II: COPRO5265_0253.
Step 2: Acetoacetyl-[acp] <=> (3R)-3-Hydroxybutanoyl-[acyl-carrier protein]. (3R)-3-Hydroxybutanoyl-[acyl-carrier protein] + NADP+ <=> Acetoacetyl-[acp] + NADPH + H+ (R04533, EC 1.1.1.100). Catalysed by 3-oxoacyl-[acyl-carrier protein] reductase: COPRO5265_0255, COPRO5265_0404, COPRO5265_1377.
Step 3: (3R)-3-Hydroxybutanoyl-[acyl-carrier protein] <=> But-2-enoyl-[acyl-carrier protein]. (3R)-3-Hydroxybutanoyl-[acyl-carrier protein] <=> But-2-enoyl-[acyl-carrier protein] + H2O (R04428, EC 4.2.1.59). Catalysed by 3-hydroxyacyl-[acyl-carrier-protein] dehydratase: COPRO5265_0250.
Step 4: But-2-enoyl-[acyl-carrier protein] <=> Butyryl-[acp]. Butyryl-[acp] + NAD+ <=> But-2-enoyl-[acyl-carrier protein] + NADH + H+ (R04429, EC 1.3.1.9). Catalysed by enoyl-[acyl-carrier protein] reductase II: COPRO5265_0249.
Step 5: Butyryl-[acp] + Malonyl-[acyl-carrier protein] <=> 3-Oxohexanoyl-[acp]. Butyryl-[acp] + Malonyl-[acyl-carrier protein] <=> 3-Oxohexanoyl-[acp] + CO2 + Acyl-carrier protein (R04952, EC 2.3.1.179). Catalysed by 3-oxoacyl-[acyl-carrier-protein] synthase II: COPRO5265_0253.
Step 6: 3-Oxohexanoyl-[acp] <=> (3R)-3-Hydroxyhexanoyl-[acyl-carrier protein]. (3R)-3-Hydroxyhexanoyl-[acyl-carrier protein] + NADP+ <=> 3-Oxohexanoyl-[acp] + NADPH + H+ (R04953, EC 1.1.1.100). Catalysed by 3-oxoacyl-[acyl-carrier protein] reductase: COPRO5265_0255, COPRO5265_0404, COPRO5265_1377.
Step 7: (3R)-3-Hydroxyhexanoyl-[acyl-carrier protein] <=> trans-Hex-2-enoyl-[acp]. (3R)-3-Hydroxyhexanoyl-[acyl-carrier protein] <=> trans-Hex-2-enoyl-[acp] + H2O (R04954, EC 4.2.1.59). Catalysed by 3-hydroxyacyl-[acyl-carrier-protein] dehydratase: COPRO5265_0250.
Step 8: trans-Hex-2-enoyl-[acp] <=> Hexanoyl-[acp]. Hexanoyl-[acp] + NAD+ <=> trans-Hex-2-enoyl-[acp] + NADH + H+ (R04955, EC 1.3.1.9). Catalysed by enoyl-[acyl-carrier protein] reductase II: COPRO5265_0249.
Step 9: Hexanoyl-[acp] + Malonyl-[acyl-carrier protein] <=> 3-Oxooctanoyl-[acp]. Hexanoyl-[acp] + Malonyl-[acyl-carrier protein] <=> 3-Oxooctanoyl-[acp] + CO2 + Acyl-carrier protein (R04957, EC 2.3.1.179). Catalysed by 3-oxoacyl-[acyl-carrier-protein] synthase II: COPRO5265_0253.
Step 10: 3-Oxooctanoyl-[acp] <=> (3R)-3-Hydroxyoctanoyl-[acyl-carrier protein]. (3R)-3-Hydroxyoctanoyl-[acyl-carrier protein] + NADP+ <=> 3-Oxooctanoyl-[acp] + NADPH + H+ (R04536, EC 1.1.1.100). Catalysed by 3-oxoacyl-[acyl-carrier protein] reductase: COPRO5265_0255, COPRO5265_0404, COPRO5265_1377.
Step 11: (3R)-3-Hydroxyoctanoyl-[acyl-carrier protein] <=> trans-Oct-2-enoyl-[acp]. (3R)-3-Hydroxyoctanoyl-[acyl-carrier protein] <=> trans-Oct-2-enoyl-[acp] + H2O (R04537, EC 4.2.1.59). Catalysed by 3-hydroxyacyl-[acyl-carrier-protein] dehydratase: COPRO5265_0250.
Step 12: trans-Oct-2-enoyl-[acp] <=> Octanoyl-[acp]. Octanoyl-[acp] + NAD+ <=> trans-Oct-2-enoyl-[acp] + NADH + H+ (R04958, EC 1.3.1.9). Catalysed by enoyl-[acyl-carrier protein] reductase II: COPRO5265_0249.
Step 13: Octanoyl-[acp] + Malonyl-[acyl-carrier protein] <=> 3-Oxodecanoyl-[acp]. Octanoyl-[acp] + Malonyl-[acyl-carrier protein] <=> 3-Oxodecanoyl-[acp] + CO2 + Acyl-carrier protein (R04960, EC 2.3.1.179). Catalysed by 3-oxoacyl-[acyl-carrier-protein] synthase II: COPRO5265_0253.
Step 14: 3-Oxodecanoyl-[acp] <=> (3R)-3-Hydroxydecanoyl-[acyl-carrier protein]. (3R)-3-Hydroxydecanoyl-[acyl-carrier protein] + NADP+ <=> 3-Oxodecanoyl-[acp] + NADPH (R04534, EC 1.1.1.100). Catalysed by 3-oxoacyl-[acyl-carrier protein] reductase: COPRO5265_0255, COPRO5265_0404, COPRO5265_1377.
Step 15: (3R)-3-Hydroxydecanoyl-[acyl-carrier protein] <=> trans-Dec-2-enoyl-[acp]. (3R)-3-Hydroxydecanoyl-[acyl-carrier protein] <=> trans-Dec-2-enoyl-[acp] + H2O (R04535, EC 4.2.1.59). Catalysed by 3-hydroxyacyl-[acyl-carrier-protein] dehydratase: COPRO5265_0250.
Step 16: trans-Dec-2-enoyl-[acp] <=> Decanoyl-[acp]. Decanoyl-[acp] + NAD+ <=> trans-Dec-2-enoyl-[acp] + NADH + H+ (R04961, EC 1.3.1.9). Catalysed by enoyl-[acyl-carrier protein] reductase II: COPRO5265_0249.
Step 17: Decanoyl-[acp] + Malonyl-[acyl-carrier protein] <=> 3-Oxododecanoyl-[acp]. Decanoyl-[acp] + Malonyl-[acyl-carrier protein] <=> 3-Oxododecanoyl-[acp] + CO2 + Acyl-carrier protein (R04963, EC 2.3.1.179). Catalysed by 3-oxoacyl-[acyl-carrier-protein] synthase II: COPRO5265_0253.
Step 18: 3-Oxododecanoyl-[acp] <=> (3R)-3-Hydroxydodecanoyl-[acyl-carrier protein]. (3R)-3-Hydroxydodecanoyl-[acyl-carrier protein] + NADP+ <=> 3-Oxododecanoyl-[acp] + NADPH + H+ (R04964, EC 1.1.1.100). Catalysed by 3-oxoacyl-[acyl-carrier protein] reductase: COPRO5265_0255, COPRO5265_0404, COPRO5265_1377.
Step 19: (3R)-3-Hydroxydodecanoyl-[acyl-carrier protein] <=> trans-Dodec-2-enoyl-[acp]. (3R)-3-Hydroxydodecanoyl-[acyl-carrier protein] <=> trans-Dodec-2-enoyl-[acp] + H2O (R04965, EC 4.2.1.59). Catalysed by 3-hydroxyacyl-[acyl-carrier-protein] dehydratase: COPRO5265_0250.
Step 20: trans-Dodec-2-enoyl-[acp] <=> Dodecanoyl-[acyl-carrier protein]. Dodecanoyl-[acyl-carrier protein] + NAD+ <=> trans-Dodec-2-enoyl-[acp] + NADH + H+ (R04724, EC 1.3.1.9). Catalysed by enoyl-[acyl-carrier protein] reductase II: COPRO5265_0249.
Step 21: Dodecanoyl-[acyl-carrier protein] + Malonyl-[acyl-carrier protein] <=> 3-Oxotetradecanoyl-[acp]. Dodecanoyl-[acyl-carrier protein] + Malonyl-[acyl-carrier protein] <=> 3-Oxotetradecanoyl-[acp] + CO2 + Acyl-carrier protein (R04726, EC 2.3.1.179). Catalysed by 3-oxoacyl-[acyl-carrier-protein] synthase II: COPRO5265_0253.
Step 22: 3-Oxotetradecanoyl-[acp] <=> (3R)-3-Hydroxytetradecanoyl-[acyl-carrier protein]. (3R)-3-Hydroxytetradecanoyl-[acyl-carrier protein] + NADP+ <=> 3-Oxotetradecanoyl-[acp] + NADPH + H+ (R04566, EC 1.1.1.100). Catalysed by 3-oxoacyl-[acyl-carrier protein] reductase: COPRO5265_0255, COPRO5265_0404, COPRO5265_1377.
Step 23: (3R)-3-Hydroxytetradecanoyl-[acyl-carrier protein] <=> trans-Tetradec-2-enoyl-[acp]. (3R)-3-Hydroxytetradecanoyl-[acyl-carrier protein] <=> trans-Tetradec-2-enoyl-[acp] + H2O (R04568, EC 4.2.1.59). Catalysed by 3-hydroxyacyl-[acyl-carrier-protein] dehydratase: COPRO5265_0250.
Step 24: trans-Tetradec-2-enoyl-[acp] <=> Tetradecanoyl-[acp]. Tetradecanoyl-[acp] + NAD+ <=> trans-Tetradec-2-enoyl-[acp] + NADH + H+ (R04966, EC 1.3.1.9). Catalysed by enoyl-[acyl-carrier protein] reductase II: COPRO5265_0249.
Step 25: Tetradecanoyl-[acp] + Malonyl-[acyl-carrier protein] <=> 3-Oxohexadecanoyl-[acp]. Tetradecanoyl-[acp] + Malonyl-[acyl-carrier protein] <=> 3-Oxohexadecanoyl-[acp] + CO2 + Acyl-carrier protein (R04968, EC 2.3.1.179). Catalysed by 3-oxoacyl-[acyl-carrier-protein] synthase II: COPRO5265_0253.
Step 26: 3-Oxohexadecanoyl-[acp] <=> (3R)-3-Hydroxypalmitoyl-[acyl-carrier protein]. (3R)-3-Hydroxypalmitoyl-[acyl-carrier protein] + NADP+ <=> 3-Oxohexadecanoyl-[acp] + NADPH + H+ (R04543, EC 1.1.1.100). Catalysed by 3-oxoacyl-[acyl-carrier protein] reductase: COPRO5265_0255, COPRO5265_0404, COPRO5265_1377.
Step 27: (3R)-3-Hydroxypalmitoyl-[acyl-carrier protein] <=> trans-Hexadec-2-enoyl-[acp]. (3R)-3-Hydroxypalmitoyl-[acyl-carrier protein] <=> trans-Hexadec-2-enoyl-[acp] + H2O (R04544, EC 4.2.1.59). Catalysed by 3-hydroxyacyl-[acyl-carrier-protein] dehydratase: COPRO5265_0250.
Step 28: trans-Hexadec-2-enoyl-[acp] <=> Hexadecanoyl-[acp]. Hexadecanoyl-[acp] + NAD+ <=> trans-Hexadec-2-enoyl-[acp] + NADH + H+ (R04969, EC 1.3.1.9). Catalysed by enoyl-[acyl-carrier protein] reductase II: COPRO5265_0249.

## Glycolysis (Embden-Meyerhof pathway), glucose => pyruvate (module M00001, complete in this genome)
Step 1: alpha-D-Glucose <=> alpha-D-Glucose 6-phosphate. ATP + alpha-D-Glucose <=> ADP + alpha-D-Glucose 6-phosphate (R01786, EC 2.7.1.2). Catalysed by glucokinase: COPRO5265_0581.
Step 2: alpha-D-Glucose 6-phosphate <=> D-Fructose 6-phosphate (R13199, EC 5.3.1.9). Catalysed by glucose/mannose-6-phosphate isomerase: COPRO5265_1302.
Step 3: D-Fructose 6-phosphate <=> D-Fructose 1,6-bisphosphate. ATP + D-Fructose 6-phosphate <=> ADP + D-Fructose 1,6-bisphosphate (R00756, EC 2.7.1.11). Catalysed by 6-phosphofructokinase 1: COPRO5265_0862; ATP-dependent phosphofructokinase / diphosphate-dependent phosphofructokinase: COPRO5265_0668, COPRO5265_0860.
Step 4: D-Fructose 1,6-bisphosphate <=> Glycerone phosphate + D-Glyceraldehyde 3-phosphate (R01068, EC 4.1.2.13). Catalysed by fructose-bisphosphate aldolase, class II: kbaY (COPRO5265_0247).
Step 5: Glycerone phosphate <=> D-Glyceraldehyde 3-phosphate. D-Glyceraldehyde 3-phosphate <=> Glycerone phosphate (R01015, EC 5.3.1.1). Catalysed by triosephosphate isomerase (TIM): COPRO5265_0730.
Step 6: D-Glyceraldehyde 3-phosphate <=> 3-Phospho-D-glyceroyl phosphate. D-Glyceraldehyde 3-phosphate + Orthophosphate + NAD+ <=> 3-Phospho-D-glyceroyl phosphate + NADH + H+ (R01061, EC 1.2.1.12). Catalysed by glyceraldehyde 3-phosphate dehydrogenase (phosphorylating): COPRO5265_0728.
Step 7: 3-Phospho-D-glyceroyl phosphate <=> 3-Phospho-D-glycerate. ATP + 3-Phospho-D-glycerate <=> ADP + 3-Phospho-D-glyceroyl phosphate (R01512, EC 2.7.2.3). Catalysed by phosphoglycerate kinase: pgk (COPRO5265_0729).
Step 8: 3-Phospho-D-glycerate <=> 2-Phospho-D-glycerate. 2-Phospho-D-glycerate <=> 3-Phospho-D-glycerate (R01518, EC 5.4.2.11). Catalysed by 2,3-bisphosphoglycerate-dependent phosphoglycerate mutase: gpmA (COPRO5265_0439).
Step 9: 2-Phospho-D-glycerate <=> Phosphoenolpyruvate. 2-Phospho-D-glycerate <=> Phosphoenolpyruvate + H2O (R00658, EC 4.2.1.11). Catalysed by enolase 1/2/3: eno (COPRO5265_1076).
Step 10: Phosphoenolpyruvate <=> Pyruvate. ATP + Pyruvate <=> ADP + Phosphoenolpyruvate (R00200, EC 2.7.1.40). Catalysed by pyruvate kinase: COPRO5265_0870.

## UDP-MurNAc biosynthesis, Fru-6P => UDP-MurNAc (module M00995, complete in this genome)
Step 1: D-Fructose 6-phosphate <=> D-Glucosamine 6-phosphate. L-Glutamine + D-Fructose 6-phosphate <=> L-Glutamate + D-Glucosamine 6-phosphate (R00768, EC 2.6.1.16). Catalysed by glutamine---fructose-6-phosphate transaminase (isomerizing): COPRO5265_1083, COPRO5265_1504.
Step 2: D-Glucosamine 6-phosphate <=> alpha-D-Glucosamine 1-phosphate. alpha-D-Glucosamine 1-phosphate <=> D-Glucosamine 6-phosphate (R02060, EC 5.4.2.10). Catalysed by phosphoglucosamine mutase: COPRO5265_1084.
Step 3: alpha-D-Glucosamine 1-phosphate <=> N-Acetyl-alpha-D-glucosamine 1-phosphate. Acetyl-CoA + alpha-D-Glucosamine 1-phosphate <=> CoA + N-Acetyl-alpha-D-glucosamine 1-phosphate (R05332, EC 2.3.1.157). Catalysed by bifunctional UDP-N-acetylglucosamine pyrophosphorylase / glucosamine-1-phosphate N-acetyltransferase: COPRO5265_0758.
Step 4: N-Acetyl-alpha-D-glucosamine 1-phosphate <=> UDP-N-acetyl-alpha-D-glucosamine. UTP + N-Acetyl-alpha-D-glucosamine 1-phosphate <=> Diphosphate + UDP-N-acetyl-alpha-D-glucosamine (R00416, EC 2.7.7.23). Catalysed by bifunctional UDP-N-acetylglucosamine pyrophosphorylase / glucosamine-1-phosphate N-acetyltransferase: COPRO5265_0758.
Step 5: UDP-N-acetyl-alpha-D-glucosamine <=> UDP-N-acetyl-3-(1-carboxyvinyl)-D-glucosamine. Phosphoenolpyruvate + UDP-N-acetyl-alpha-D-glucosamine <=> UDP-N-acetyl-3-(1-carboxyvinyl)-D-glucosamine + Orthophosphate (R00660, EC 2.5.1.7). Catalysed by UDP-N-acetylglucosamine 1-carboxyvinyltransferase: COPRO5265_0719.
Step 6: UDP-N-acetyl-3-(1-carboxyvinyl)-D-glucosamine <=> UDP-N-acetylmuramate. UDP-N-acetylmuramate + NAD+ <=> UDP-N-acetyl-3-(1-carboxyvinyl)-D-glucosamine + NADH + H+ (R03191, EC 1.3.1.98). Catalysed by UDP-N-acetylmuramate dehydrogenase: COPRO5265_1156. Alternatively: UDP-N-acetylmuramate + NADP+ <=> UDP-N-acetyl-3-(1-carboxyvinyl)-D-glucosamine + NADPH + H+ (R03192, EC 1.3.1.98). Catalysed by UDP-N-acetylmuramate dehydrogenase: COPRO5265_1156.

## Guanine ribonucleotide biosynthesis, IMP => GDP,GTP (module M00050, complete in this genome)
Step 1: IMP <=> Xanthosine 5'-phosphate. IMP + NAD+ + H2O <=> Xanthosine 5'-phosphate + NADH + H+ (R01130, EC 1.1.1.205). Catalysed by IMP dehydrogenase: COPRO5265_0117.
Step 2: Xanthosine 5'-phosphate <=> GMP. ATP + Xanthosine 5'-phosphate + Ammonia <=> AMP + Diphosphate + GMP (R01230, EC 6.3.5.2). Catalysed by GMP synthase (glutamine-hydrolysing): guaA (COPRO5265_0118). Alternatively: ATP + Xanthosine 5'-phosphate + L-Glutamine + H2O <=> AMP + Diphosphate + GMP + L-Glutamate (R01231, EC 6.3.5.2). Catalysed by GMP synthase (glutamine-hydrolysing): guaA.
Step 3: GMP <=> GDP. ATP + GMP <=> ADP + GDP (R00332, EC 2.7.4.8). Catalysed by guanylate kinase: COPRO5265_1185.
Step 4: GDP <=> GTP. ATP + GDP <=> ADP + GTP (R00330, EC 2.7.4.6). Catalysed by nucleoside-diphosphate kinase: COPRO5265_0436.

## Pyrimidine ribonucleotide biosynthesis, UMP => UDP/UTP,CDP/CTP (module M00052, complete in this genome)
Step 1: UMP <=> UDP. ATP + UMP <=> ADP + UDP (R00158, EC 2.7.4.22). Catalysed by uridylate kinase: COPRO5265_0740.
Step 2: UDP <=> UTP. ATP + UDP <=> ADP + UTP (R00156, EC 2.7.4.6). Catalysed by nucleoside-diphosphate kinase: COPRO5265_0436.
Step 3: UTP <=> CTP. ATP + UTP + Ammonia <=> ADP + Orthophosphate + CTP (R00571, EC 6.3.4.2). Catalysed by CTP synthase: COPRO5265_0650. Alternatively: ATP + UTP + L-Glutamine + H2O <=> ADP + Orthophosphate + CTP + L-Glutamate (R00573, EC 6.3.4.2). Catalysed by CTP synthase: COPRO5265_0650.
Step 4: CTP <=> CDP. ATP + CDP <=> ADP + CTP (R00570, EC 2.7.4.6). Catalysed by nucleoside-diphosphate kinase: COPRO5265_0436.

## Pentose phosphate pathway, non-oxidative phase, fructose-6P => ribose-5P (module M00007, complete in this genome)
Step 1: D-Fructose 6-phosphate + D-Glyceraldehyde 3-phosphate <=> D-Erythrose 4-phosphate + D-Xylulose 5-phosphate (R01067, EC 2.2.1.1). Catalysed by transketolase: COPRO5265_0387.
Step 2: D-Erythrose 4-phosphate + D-Fructose 6-phosphate <=> Sedoheptulose 7-phosphate + D-Glyceraldehyde 3-phosphate. Sedoheptulose 7-phosphate + D-Glyceraldehyde 3-phosphate <=> D-Erythrose 4-phosphate + D-Fructose 6-phosphate (R08575, EC 2.2.1.2). Catalysed by transaldolase: COPRO5265_1242.
Step 3: Sedoheptulose 7-phosphate + D-Glyceraldehyde 3-phosphate <=> D-Ribose 5-phosphate + D-Xylulose 5-phosphate (R01641, EC 2.2.1.1). Catalysed by transketolase: COPRO5265_0387.
Step 4: D-Xylulose 5-phosphate <=> D-Ribulose 5-phosphate. D-Ribulose 5-phosphate <=> D-Xylulose 5-phosphate (R01529, EC 5.1.3.1). Catalysed by ribulose-phosphate 3-epimerase: COPRO5265_0366.
Step 5: D-Ribulose 5-phosphate <=> D-Ribose 5-phosphate. D-Ribose 5-phosphate <=> D-Ribulose 5-phosphate (R01056, EC 5.3.1.6). Catalysed by ribose 5-phosphate isomerase B: COPRO5265_0714.

## Coenzyme A biosynthesis, pantothenate => CoA (module M00120, complete in this genome)
Step 1: Pantothenate <=> D-4'-Phosphopantothenate. ATP + Pantothenate <=> ADP + D-4'-Phosphopantothenate (R03018, EC 2.7.1.33). Catalysed by type III pantothenate kinase: COPRO5265_1134.
Step 2: D-4'-Phosphopantothenate <=> (R)-4'-Phosphopantothenoyl-L-cysteine. CTP + D-4'-Phosphopantothenate + L-Cysteine <=> CMP + Diphosphate + (R)-4'-Phosphopantothenoyl-L-cysteine (R04231, EC 6.3.2.5). Catalysed by phosphopantothenoylcysteine decarboxylase / phosphopantothenate---cysteine ligase: COPRO5265_1183.
Step 3: (R)-4'-Phosphopantothenoyl-L-cysteine <=> Pantetheine 4'-phosphate. (R)-4'-Phosphopantothenoyl-L-cysteine <=> Pantetheine 4'-phosphate + CO2 (R03269, EC 4.1.1.36). Catalysed by phosphopantothenoylcysteine decarboxylase / phosphopantothenate---cysteine ligase: COPRO5265_1183.
Step 4: Pantetheine 4'-phosphate <=> Dephospho-CoA. ATP + Pantetheine 4'-phosphate <=> Diphosphate + Dephospho-CoA (R03035, EC 2.7.7.3). Catalysed by pantetheine-phosphate adenylyltransferase: coaD (COPRO5265_0497).
Step 5: Dephospho-CoA <=> CoA. ATP + Dephospho-CoA <=> ADP + CoA (R00130, EC 2.7.1.24). Catalysed by dephospho-CoA kinase: COPRO5265_0723.

## Adenine ribonucleotide biosynthesis, IMP => ADP,ATP (module M00049, complete in this genome)
Step 1: IMP <=> N6-(1,2-Dicarboxyethyl)-AMP. GTP + IMP + L-Aspartate <=> GDP + Orthophosphate + N6-(1,2-Dicarboxyethyl)-AMP (R01135, EC 6.3.4.4). Catalysed by adenylosuccinate synthase: COPRO5265_0655.
Step 2: N6-(1,2-Dicarboxyethyl)-AMP <=> AMP. N6-(1,2-Dicarboxyethyl)-AMP <=> Fumarate + AMP (R01083, EC 4.3.2.2). Catalysed by adenylosuccinate lyase: COPRO5265_0872.
Step 3: AMP <=> ADP. ATP + AMP <=> 2 ADP (R00127, EC 2.7.4.3). Catalysed by adenylate kinase: COPRO5265_0992.
Step 4: ADP <=> ATP. ATP + NDP <=> ADP + Nucleoside triphosphate (R00331, EC 2.7.4.6). Catalysed by nucleoside-diphosphate kinase: COPRO5265_0436.

## C1-unit interconversion, prokaryotes (module M00140, complete in this genome)
Step 1: Tetrahydrofolate <=> 5,10-Methylenetetrahydrofolate. 5,10-Methylenetetrahydrofolate + Glycine + H2O <=> Tetrahydrofolate + L-Serine (R00945, EC 2.1.2.1). Catalysed by glycine hydroxymethyltransferase: COPRO5265_0715.
Step 2: 5,10-Methylenetetrahydrofolate <=> 5,10-Methenyltetrahydrofolate. 5,10-Methylenetetrahydrofolate + NADP+ <=> 5,10-Methenyltetrahydrofolate + NADPH (R01220, EC 1.5.1.5). Catalysed by methylenetetrahydrofolate dehydrogenase (NADP+) / methenyltetrahydrofolate cyclohydrolase: COPRO5265_1066.
Step 3: 5,10-Methenyltetrahydrofolate <=> 10-Formyltetrahydrofolate. 5,10-Methenyltetrahydrofolate + H2O <=> 10-Formyltetrahydrofolate + H+ (R01655, EC 3.5.4.9). Catalysed by methylenetetrahydrofolate dehydrogenase (NADP+) / methenyltetrahydrofolate cyclohydrolase: COPRO5265_1066.
Step 4: 10-Formyltetrahydrofolate <=> Tetrahydrofolate. Tetrahydrofolate + Formate + ATP <=> ADP + Orthophosphate + 10-Formyltetrahydrofolate (R00943, EC 6.3.4.3). Catalysed by formate--tetrahydrofolate ligase: COPRO5265_1033.

## Histidine degradation, histidine => N-formiminoglutamate => glutamate (module M00045, complete in this genome)
Step 1: L-Histidine <=> Urocanate. L-Histidine <=> Urocanate + Ammonia (R01168, EC 4.3.1.3). Catalysed by histidine ammonia-lyase: COPRO5265_0906.
Step 2: Urocanate <=> 4-Imidazolone-5-propanoate. 4-Imidazolone-5-propanoate <=> Urocanate + H2O (R02914, EC 4.2.1.49). Catalysed by urocanate hydratase: COPRO5265_1037.
Step 3: 4-Imidazolone-5-propanoate <=> N-Formimino-L-glutamate. 4-Imidazolone-5-propanoate + H2O <=> N-Formimino-L-glutamate (R02288, EC 3.5.2.7). Catalysed by imidazolonepropionase: COPRO5265_1035.
Step 4: N-Formimino-L-glutamate <=> N-Formyl-L-glutamate. Reaction R02286. No gene is listed for this step.
Step 5: N-Formyl-L-glutamate <=> L-Glutamate. Reaction R00525. No gene is listed for this step.
* Alternative to steps 4-5: N-Formimino-L-glutamate <=> L-Glutamate. 5-Formiminotetrahydrofolate + L-Glutamate <=> Tetrahydrofolate + N-Formimino-L-glutamate (R02287, EC 2.1.2.5). Catalysed by glutamate formiminotransferase / 5-formyltetrahydrofolate cyclo-ligase: COPRO5265_1036.

## Glycine cleavage system (module M00621, complete in this genome)
Step 1: Glycine + Lipoylprotein <=> [Protein]-S8-aminomethyldihydrolipoyllysine + CO2 (R03425, EC 1.4.4.2). Catalysed by glycine cleavage system P protein (glycine dehydrogenase) subunit 1: COPRO5265_1070; glycine cleavage system P protein (glycine dehydrogenase) subunit 2: COPRO5265_1069.
Step 2: [Protein]-S8-aminomethyldihydrolipoyllysine + Tetrahydrofolate <=> Dihydrolipoylprotein + 5,10-Methylenetetrahydrofolate + Ammonia (R04125, EC 2.1.2.10). Catalysed by glycine cleavage system T protein (aminomethyltransferase): COPRO5265_1071.
Step 3: Dihydrolipoylprotein <=> Lipoylprotein. Dihydrolipoylprotein + NAD+ <=> Lipoylprotein + NADH + H+ (R03815, EC 1.8.1.4). Catalysed by dihydrolipoyl dehydrogenase: COPRO5265_1188.
Step 4: From the substrate of step 2: Glycine + Tetrahydrofolate <=> Ammonia + 5,10-Methylenetetrahydrofolate. Glycine + Tetrahydrofolate + NAD+ <=> 5,10-Methylenetetrahydrofolate + Ammonia + CO2 + NADH + H+ (R01221, EC 1.4.1.27). Catalysed by glycine cleavage system P protein (glycine dehydrogenase) subunit 1: COPRO5265_1070; glycine cleavage system P protein (glycine dehydrogenase) subunit 2: COPRO5265_1069; dihydrolipoyl dehydrogenase: COPRO5265_1188; glycine cleavage system T protein (aminomethyltransferase): COPRO5265_1071; glycine cleavage system H protein: COPRO5265_0831.

## Thiamine salvage pathway, HMP/HET => TMP (module M00899, complete in this genome)
Step 1: 5-(2-Hydroxyethyl)-4-methylthiazole <=> 4-Methyl-5-(2-phosphooxyethyl)thiazole. ATP + 5-(2-Hydroxyethyl)-4-methylthiazole <=> ADP + 4-Methyl-5-(2-phosphooxyethyl)thiazole (R04448, EC 2.7.1.50). Catalysed by hydroxyethylthiazole kinase: COPRO5265_0005.
Step 2: New starting compound: 4-Amino-5-hydroxymethyl-2-methylpyrimidine <=> 4-Amino-2-methyl-5-(phosphooxymethyl)pyrimidine. ATP + 4-Amino-5-hydroxymethyl-2-methylpyrimidine <=> ADP + 4-Amino-2-methyl-5-(phosphooxymethyl)pyrimidine (R03471, EC 2.7.1.49). Catalysed by hydroxymethylpyrimidine/phosphomethylpyrimidine kinase: COPRO5265_0004.
Step 3: 4-Amino-2-methyl-5-(phosphooxymethyl)pyrimidine <=> 4-Amino-5-hydroxymethyl-2-methylpyrimidine diphosphate. ATP + 4-Amino-2-methyl-5-(phosphooxymethyl)pyrimidine <=> ADP + 4-Amino-5-hydroxymethyl-2-methylpyrimidine diphosphate (R04509, EC 2.7.4.7). Catalysed by hydroxymethylpyrimidine/phosphomethylpyrimidine kinase: COPRO5265_0004.
Step 4: 4-Amino-5-hydroxymethyl-2-methylpyrimidine diphosphate + 4-Methyl-5-(2-phosphooxyethyl)thiazole <=> Thiamin monophosphate. 4-Amino-5-hydroxymethyl-2-methylpyrimidine diphosphate + 4-Methyl-5-(2-phosphooxyethyl)thiazole <=> Diphosphate + Thiamin monophosphate (R03223, EC 2.5.1.3). Catalysed by thiamine-phosphate pyrophosphorylase: COPRO5265_0006.

## Pyruvate oxidation, pyruvate => acetyl-CoA (module M00307, complete in this genome)
Step 1: Pyruvate + Thiamin diphosphate => 2-(alpha-Hydroxyethyl)thiamine diphosphate. Reaction R00014. No gene is listed for this step.
Step 2: 2-(alpha-Hydroxyethyl)thiamine diphosphate + Enzyme N6-(lipoyl)lysine => [Dihydrolipoyllysine-residue acetyltransferase] S-acetyldihydrolipoyllysine + Thiamin diphosphate. Reaction R03270. No gene is listed for this step.
Step 3: [Dihydrolipoyllysine-residue acetyltransferase] S-acetyldihydrolipoyllysine => Acetyl-CoA + Enzyme N6-(dihydrolipoyl)lysine. Reaction R02569. No gene is listed for this step.
* Alternative to steps 1-3: Pyruvate <=> Acetyl-CoA. Pyruvate + CoA + NAD+ <=> Acetyl-CoA + CO2 + NADH + H+ (R00209, EC 1.2.1.104). Catalysed by dihydrolipoyl dehydrogenase: COPRO5265_1188. Alternatively: 2 Reduced ferredoxin + Acetyl-CoA + CO2 + 2 H+ <=> 2 Oxidized ferredoxin + Pyruvate + CoA (R01196, EC 1.2.7.1, 1.2.7.11). Catalysed by pyruvate ferredoxin oxidoreductase alpha subunit: porA (COPRO5265_1197); pyruvate ferredoxin oxidoreductase beta subunit: COPRO5265_1196; pyruvate ferredoxin oxidoreductase delta subunit: COPRO5265_1198; pyruvate ferredoxin oxidoreductase gamma subunit: COPRO5265_1199; 2-oxoglutarate/2-oxoacid ferredoxin oxidoreductase subunit alpha: COPRO5265_0785, COPRO5265_1079, COPRO5265_1512; 2-oxoglutarate/2-oxoacid ferredoxin oxidoreductase subunit beta: COPRO5265_0786, COPRO5265_1078, COPRO5265_1513.
Step 4: Enzyme N6-(dihydrolipoyl)lysine <=> Enzyme N6-(lipoyl)lysine. Enzyme N6-(dihydrolipoyl)lysine + NAD+ <=> Enzyme N6-(lipoyl)lysine + NADH + H+ (R07618, EC 1.8.1.4). Catalysed by dihydrolipoyl dehydrogenase: COPRO5265_1188.

## Glycogen biosynthesis, glucose-1P => glycogen/starch (module M00854, complete in this genome)
Step 1: D-Glucose 1-phosphate <=> UDP-glucose. Reaction R00289. No gene is listed for this step.
Step 2: UDP-glucose <=> Amylose. Reaction R00292. No gene is listed for this step.
Step 3: From the substrate of step 1: D-Glucose 1-phosphate <=> ADP-glucose. ATP + D-Glucose 1-phosphate <=> Diphosphate + ADP-glucose (R00948, EC 2.7.7.27). Catalysed by glucose-1-phosphate adenylyltransferase: COPRO5265_1135, COPRO5265_1136.
Step 4: ADP-glucose <=> Amylose. ADP-glucose + Amylose <=> ADP + Amylose (R02421, EC 2.4.1.21). Catalysed by starch synthase: COPRO5265_1309.
Step 5: Amylose <=> Starch (R02110, EC 2.4.1.18). Catalysed by 1,4-alpha-glucan branching enzyme: COPRO5265_1305.

## Cysteine biosynthesis, serine => cysteine (module M00021, complete in this genome)
Step 1: L-Serine <=> O-Acetyl-L-serine. L-Serine + Acetyl-CoA <=> O-Acetyl-L-serine + CoA (R00586, EC 2.3.1.30). Catalysed by serine O-acetyltransferase: COPRO5265_0054.
Step 2: O-Acetyl-L-serine + Hydrogen sulfide <=> L-Cysteine. O-Acetyl-L-serine + Hydrogen sulfide <=> L-Cysteine + Acetate (R00897, EC 2.5.1.47). Catalysed by cysteine synthase: COPRO5265_0055.

## UDP-Galf biosynthesis, UDP-Glc => UDP-Galf (module M01004, complete in this genome)
Step 1: UDP-glucose <=> UDP-alpha-D-galactose (R00291, EC 5.1.3.2). Catalysed by UDP-glucose 4-epimerase: COPRO5265_1333.
Step 2: UDP-alpha-D-galactose <=> UDP-alpha-D-galactofuranose (R00505, EC 5.4.99.9). Catalysed by UDP-galactopyranose mutase: COPRO5265_0437.

## De novo purine biosynthesis, PRPP + glutamine => IMP (module M00048, partly present)
Step 1: 5-Phospho-alpha-D-ribose 1-diphosphate + L-Glutamine <=> 5-Phosphoribosylamine. 5-Phosphoribosylamine + Diphosphate + L-Glutamate <=> L-Glutamine + 5-Phospho-alpha-D-ribose 1-diphosphate + H2O (R01072, EC 2.4.2.14). Catalysed by amidophosphoribosyltransferase: COPRO5265_0195.
Step 2: 5-Phosphoribosylamine <=> 5'-Phosphoribosylglycinamide. ATP + 5-Phosphoribosylamine + Glycine <=> ADP + Orthophosphate + 5'-Phosphoribosylglycinamide (R04144, EC 6.3.4.13). Catalysed by phosphoribosylamine---glycine ligase: COPRO5265_0200.
Step 3: 5'-Phosphoribosylglycinamide <=> 5'-Phosphoribosyl-N-formylglycinamide. 10-Formyltetrahydrofolate + 5'-Phosphoribosylglycinamide <=> Tetrahydrofolate + 5'-Phosphoribosyl-N-formylglycinamide (R04325, EC 2.1.2.2). Catalysed by phosphoribosylglycinamide formyltransferase 1: COPRO5265_0197.
Step 4: 5'-Phosphoribosyl-N-formylglycinamide <=> 2-(Formamido)-N1-(5'-phosphoribosyl)acetamidine. ATP + 5'-Phosphoribosyl-N-formylglycinamide + L-Glutamine + H2O <=> ADP + Orthophosphate + 2-(Formamido)-N1-(5'-phosphoribosyl)acetamidine + L-Glutamate (R04463, EC 6.3.5.3). Catalysed by phosphoribosylformylglycinamidine synthase subunit PurS: COPRO5265_0192; phosphoribosylformylglycinamidine synthase subunit PurQ / glutaminase: COPRO5265_0193; phosphoribosylformylglycinamidine synthase subunit PurL: COPRO5265_0194.
Step 5: 2-(Formamido)-N1-(5'-phosphoribosyl)acetamidine <=> Aminoimidazole ribotide. ATP + 2-(Formamido)-N1-(5'-phosphoribosyl)acetamidine <=> ADP + Orthophosphate + Aminoimidazole ribotide (R04208, EC 6.3.3.1). Catalysed by phosphoribosylformylglycinamidine cyclo-ligase: COPRO5265_0196.
Step 6: Aminoimidazole ribotide <=> 5-Carboxyamino-1-(5-phospho-D-ribosyl)imidazole. Reaction R07404. No gene is listed for this step.
Step 7: 5-Carboxyamino-1-(5-phospho-D-ribosyl)imidazole <=> 1-(5-Phospho-D-ribosyl)-5-amino-4-imidazolecarboxylate (R07405, EC 5.4.99.18). Catalysed by 5-(carboxyamino)imidazole ribonucleotide mutase: COPRO5265_0190.
Step 8: 1-(5-Phospho-D-ribosyl)-5-amino-4-imidazolecarboxylate <=> 1-(5'-Phosphoribosyl)-5-amino-4-(N-succinocarboxamide)-imidazole. ATP + 1-(5-Phospho-D-ribosyl)-5-amino-4-imidazolecarboxylate + L-Aspartate <=> ADP + Orthophosphate + 1-(5'-Phosphoribosyl)-5-amino-4-(N-succinocarboxamide)-imidazole (R04591, EC 6.3.2.6). Catalysed by phosphoribosylaminoimidazole-succinocarboxamide synthase: COPRO5265_0191.
Step 9: 1-(5'-Phosphoribosyl)-5-amino-4-(N-succinocarboxamide)-imidazole <=> 1-(5'-Phosphoribosyl)-5-amino-4-imidazolecarboxamide. 1-(5'-Phosphoribosyl)-5-amino-4-(N-succinocarboxamide)-imidazole <=> Fumarate + 1-(5'-Phosphoribosyl)-5-amino-4-imidazolecarboxamide (R04559, EC 4.3.2.2). Catalysed by adenylosuccinate lyase: COPRO5265_0872.
Step 10: 1-(5'-Phosphoribosyl)-5-amino-4-imidazolecarboxamide <=> 1-(5'-Phosphoribosyl)-5-formamido-4-imidazolecarboxamide. 10-Formyltetrahydrofolate + 1-(5'-Phosphoribosyl)-5-amino-4-imidazolecarboxamide <=> Tetrahydrofolate + 1-(5'-Phosphoribosyl)-5-formamido-4-imidazolecarboxamide (R04560, EC 2.1.2.3). Catalysed by phosphoribosylaminoimidazolecarboxamide formyltransferase / IMP cyclohydrolase: purH (COPRO5265_0199).
Step 11: 1-(5'-Phosphoribosyl)-5-formamido-4-imidazolecarboxamide <=> IMP. IMP + H2O <=> 1-(5'-Phosphoribosyl)-5-formamido-4-imidazolecarboxamide (R01127, EC 3.5.4.10). Catalysed by phosphoribosylaminoimidazolecarboxamide formyltransferase / IMP cyclohydrolase: purH.
